Cardiolipin Biosynthesis CL(18:1(9Z)/20:5(5Z,8Z,11Z,14Z,17Z)/22:6(4Z,7Z,10Z,13Z,16Z,19Z)/20:5(5Z,8Z,11Z,14Z,17Z)) (SMP0215907, PW217600)

Organism: Homo sapiens
Category: Metabolite Pathway / Metabolic

Summary:
Cardiolipin (CL) is an important component of the inner mitochondrial membrane where it constitutes about 20% of the total lipid composition. It is essential for the optimal function of numerous enzymes that are involved in mitochondrial energy metabolism (Wikipedia). Cardiolipin biosynthesis occurs mainly in the mitochondria, but there also exists an alternative synthesis route for CDP-diacylglycerol that takes place in the endoplasmic reticulum. This second route may supplement this pathway. All membrane-localized enzymes are coloured dark green in the image. First, dihydroxyacetone phosphate (or glycerone phosphate) from glycolysis is used by the cytosolic enzyme glycerol-3-phosphate dehydrogenase [NAD(+)] to synthesize sn-glycerol 3-phosphate. Second, the mitochondrial outer membrane enzyme glycerol-3-phosphate acyltransferase esterifies an acyl-group to the sn-1 position of sn-glycerol 3-phosphate to form 1-acyl-sn-glycerol 3-phosphate (lysophosphatidic acid or LPA). Third, the enzyme 1-acyl-sn-glycerol-3-phosphate acyltransferase converts LPA into phosphatidic acid (PA or 1,2-diacyl-sn-glycerol 3-phosphate) by esterifying an acyl-group to the sn-2 position of the glycerol backbone. PA is then transferred to the inner mitochondrial membrane to continue cardiolipin synthesis. Fourth, magnesium-dependent phosphatidate cytidylyltransferase catalyzes the conversion of PA into CDP-diacylglycerol. Fifth, CDP-diacylglycerol--glycerol-3-phosphate 3-phosphatidyltransferase synthesizes phosphatidylglycerophosphate (PGP). Sixth, phosphatidylglycerophosphatase and protein-tyrosine phosphatase dephosphorylates PGP to form phosphatidylglycerol (PG). Last, cardiolipin synthase catalyzes the synthesis of cardiolipin by transferring a phosphatidyl group from a second CDP-diacylglycerol to PG. It requires a divalent metal cation cofactor.

Reactions among these elements:
1. Dihydroxyacetone phosphate + NADH => Glycerol 3-phosphate + NAD; enzyme: Glycerol-3-phosphate dehydrogenase [NAD(+)], cytoplasmic (GPD1)
2. CDP-DG(18:1(9Z)/20:5(5Z,8Z,11Z,14Z,17Z)) + Glycerol 3-phosphate => PGP(18:1(9Z)/20:5(5Z,8Z,11Z,14Z,17Z)) + Cytidine monophosphate; enzyme: CDP-diacylglycerol--glycerol-3-phosphate 3-phosphatidyltransferase, mitochondrial
3. Oleoyl-CoA + Glycerol 3-phosphate => Coenzyme A + LysoPA(18:1(9Z)/0:0); enzyme: Glycerol-3-phosphate acyltransferase (GPAM), glycerol-3-phosphate acyltransferase
4. LysoPA(18:1(9Z)/0:0) + Eicosapentaenoyl-CoA => Coenzyme A + PA(18:1(9Z)/20:5(5Z,8Z,11Z,14Z,17Z)); enzyme: 1-Acyl-sn-glycerol-3-phosphate acyltransferase epsilon

Proteins:
Glycerol-3-phosphate dehydrogenase [NAD(+)], cytoplasmic (GPD1, P21695); 1-Acyl-sn-glycerol-3-phosphate acyltransferase epsilon (AGPAT5, Q9NUQ2); Phosphatidate cytidylyltransferase 2 (CDS2, O95674); CDP-diacylglycerol--glycerol-3-phosphate 3-phosphatidyltransferase, mitochondrial (PGS1, Q32NB8); Phosphatidylglycerophosphatase and protein-tyrosine phosphatase 1 (PTPMT1, Q8WUK0); Cardiolipin synthase (CRLS1, Q9UJA2); Glycerol-3-phosphate acyltransferase

Genes in the diagram:
GPAM

Metabolites:
CDP-DG(18:1(9Z)/20:5(5Z,8Z,11Z,14Z,17Z)); Coenzyme A; Cytidine monophosphate; Cytidine triphosphate; Dihydroxyacetone phosphate; Eicosapentaenoyl-CoA; Glycerol 3-phosphate; Hydrogen Ion; LysoPA(18:1(9Z)/0:0); NAD; NADH; Oleoyl-CoA; PA(18:1(9Z)/20:5(5Z,8Z,11Z,14Z,17Z)); PG(16:0/16:0); PGP(18:1(9Z)/20:5(5Z,8Z,11Z,14Z,17Z)); Phosphate; Pyrophosphate; Water

References:
PMID 16678169, PMID 21173190, PMID 22409430, PMID 18238778, PMID 16460752, PMID 24549054, PMID 7772607, PMID 14702039, PMID 17974005